One subsystem of 431947.7 (emmamglass/PATHGENN), a genome-scale metabolic model of Porphyromonas gingivalis ATCC 33277: 9 reactions and 10 genes.
The model file names no subsystems; reactions are grouped by the subsystem or pathway that their identifiers have in BiGG, VMH, KEGG or MetaCyc, so a group may be only a fragment of its pathway.
The model names genes by KEGG entries, such as pgn:PGN_0830. These are probably homologs, not this organism's own genes.

- meso-2,6-Diaminopimelate + H2O + NADP <-> L-2-Amino-6-oxopimelate + NH3 + NADPH + H+ in the cytosol. meso-2,6-diaminoheptanedioate:NADP+ oxidoreductase (deaminating) (EC 1.4.1.16), encoded by pgn:PGN_0830.
- H+ + meso-2,6-Diaminopimelate -> L-Lysine + CO2 in the cytosol. DAP-decarboxylase (EC 4.1.1.20), encoded by pgn:PGN_0100.
- Saccharopine + H2O + NAD <-> NADH + 2-Oxoglutarate + L-Lysine + H+ in the cytosol. N6-(L-1,3-Dicarboxypropyl)-L-Lysine:Nad+ Oxidoreductase (L-Lysine-Forming) (EC 1.5.1.7), encoded by pgn:PGN_0713.
- L-2-Aminoadipate + 2-Oxoglutarate <-> 2-Oxoadipate + L-Glutamate in the cytosol. 2-Aminoadipic Aminotransferase (EC 2.6.1.39), encoded by has:Halsa_2304.
- tetrahydrodipicolinate + NAD <-> Dihydrodipicolinate + NADH + H+ in the cytosol. (S)-2,3,4,5-tetrahydropyridine-2,6-dicarboxylate:NAD(P)+ oxidoreductase (EC 1.3.1.26), encoded by pgi:PG_2002.
- NADP + tetrahydrodipicolinate <-> NADPH + H+ + Dihydrodipicolinate in the cytosol. (S)-2,3,4,5-tetrahydropyridine-2,6-dicarboxylate:NAD(P)+ oxidoreductase (EC 1.3.1.26), encoded by pgi:PG_2002.
- ATP + meso-2,6-Diaminopimelate + UDP-N-acetylmuramoyl-L-alanyl-D-glutamate -> UDP-N-acetylmuramoyl-L-alanyl-D-gamma-glutamyl-meso-2-6-diaminopimelate + ADP + Phosphate + H+ in the cytosol. Udp-N-Acetylmuramoyl-L-Alanyl-D-Glutamate:(L)-Meso-2,6-Diaminoheptanedioate Gamma-Ligase (Adp-Forming) (EC 6.3.2.13), encoded by pgn:PGN_0623.
- Ala-Ala + UDP-N-acetylmuramoyl-L-alanyl-D-gamma-glutamyl-meso-2-6-diaminopimelate + ATP <-> ADP + Phosphate + H+ + UDP-N-acetylmuramoyl-L-alanyl-D-glutamyl-6-carboxy-L-lysyl-D-alanyl- D-alanine in the cytosol. UDP-N-acetylmuramoyl-L-alanyl-D-glutamyl-meso-2,6-diaminopimeloyl-D-alanyl-D-alanine synthetase (EC 6.3.2.10, 6.3.2.15), encoded by pgn:PGN_1203 or net:Neut_0908 or hmo:HM1_1592.
- N-Succinyl-L-2,6-diaminopimelate + H2O <-> Succinate + LL-2,6-Diaminopimelate in the cytosol. N-Succinyl-LL-2,6-diaminoheptanedioate amidohydrolase (EC 3.5.1.18), encoded by sda:GGS_0373.

Genes: pgn:PGN_0830, pgn:PGN_0100, pgi:PG_2002, pgn:PGN_1203, net:Neut_0908, hmo:HM1_1592, pgn:PGN_0623, sda:GGS_0373, has:Halsa_2304, pgn:PGN_0713

Subsystem: Lysine biosynthesis